AGORA2 Staphylococcus aureus M0536, a genome-scale metabolic model of Staphylococcus aureus M0536: subsystems with one or two reactions

1. Salicylate hydroxylase (EC 1.14.13.1)
   1-Hydroxy-2-naphthoate + 2 H+ + NADH + O2 -> 1,2-Naphthalenediol + CO2 + H2O + NAD+  (cytosol)
   Genes: U1Q_RS15225
2. salicylate,NADH:oxygen oxidoreductase (1-hydroxylating, decarboxylating), EC 1.14.13.1
   H+ + NADH + O2 + Salicylic acid, o-Hydroxybenzoic acid -> Catechol + CO2 + H2O + NAD+  (cytosol)
   Genes: U1Q_RS15225
Subsystem: Polycyclic aromatic hydrocarbon degradation

1. 4-oxalocrotonate tautomerase, EC 5.3.2.6
   2-Hydroxymuconate <-> 4-Oxalocrotonate  (cytosol)
   Genes: U1Q_RS10540
Subsystem: Benzoate degradation

1. 4-Hydroxy-L-threonine synthase, EC 4.2.3.1
   H2O + O-Phospho-4-hydroxy-L-threonine -> 4-Hydroxy-L-threonine + phosphate  (cytosol)
   Genes: U1Q_RS10380
2. Pyridoxine biosynthesis glutamine amidotransferase, EC 2.4.2.-
   Glyceraldehyde 3-phosphate + L-glutamine + D-ribulose 5-phosphate(2-) -> L-glutamate + 3 H2O + H+ + phosphate + Pyridoxal 5-phosphate  (cytosol)
   Genes: U1Q_RS06295 or U1Q_RS06290
Subsystem: Vitamin B6 metabolism

1. 4-Nitrophenyl phosphate phosphohydrolase, EC 3.1.3.1, 3.1.3.2, 3.1.3.41
   4-nitrophenyl phosphate(2-) + H2O -> H+ + phosphate + 4-Hydroxynitrobenzene, p-Nitrophenol  (cytosol)
   Genes: U1Q_RS16795
2. Acylamide aminohydrolase, EC 3.5.1.4
   Benzamide + H2O -> benzoate + Ammonium  (cytosol)
   Genes: U1Q_RS13875
Subsystem: Aminobenzoate degradation

1. D-arabino-3-Hexulose 6-phosphate formaldehyde-lyase, EC 4.1.2.43
   formaldehyde + D-ribulose 5-phosphate(2-) <-> D-arabino-6-Phospho-hex-3-ulose  (cytosol)
   Genes: U1Q_RS06545
2. 6-phospho-3-hexuloisomerase, EC 5.3.1.27
   D-arabino-6-Phospho-hex-3-ulose <-> D-Fructose 6-phosphate  (cytosol)
   Genes: U1Q_RS06550
Subsystem: Methane metabolism

1. Cytochrome Cbb3 oxidase (Ubiquinol), EC 1.10.3.10
   4 H+ [cytosol] + 0.5 O2 [cytosol] + Ubiquinol-8 [cytosol] -> H2O [cytosol] + 4 H+ [extracellular space] + Ubiquinone-8 [cytosol]
   Genes: 1158684.3.993_10.peg or 1158684.3.994_9.peg or 1158684.3.995_11.peg or 1158684.3.996_12.peg
2. Inorganic Diphosphatase, EC 3.6.1.1
   H2O + Diphosphate -> H+ + 2 phosphate  (cytosol)
   Genes: U1Q_RS13420
Subsystem: Oxidative phosphorylation

1. glutamyl-tRNA reductase, EC 1.2.1.70
   L-Glutamyl-tRNA(Glu) + H+ + NADPH -> L-Glutamate 1-semialdehyde + NADP+ + tRNA (Glu)  (cytosol)
   Genes: U1Q_RS12025
2. Glutamyl-tRNA synthetase, EC 6.1.1.17
   ATP + L-glutamate + tRNA (Glu) -> AMP + L-Glutamyl-tRNA(Glu) + Diphosphate  (cytosol)
   Genes: U1Q_RS06335
Subsystem: tRNA Charging

1. Carboxylic Acid Dissociation, EC 4.2.1.1
   CO2 + H2O <-> H+ + Bicarbonate  (cytosol)
Subsystem: Miscellaneous

1. Cystathionine Gamma-Lyase, EC 4.4.1.1
   H2O + selenomethionine <-> 2-Oxobutanoate + Methaneselenol + Ammonium  (cytosol)
   Genes: 1158684.3.388.peg
Subsystem: Selenoamino acid metabolism

1. isochorismatase, EC 3.3.2.1
   H2O + Isochorismate -> 2,3-Dihydro-2,3-dihydroxybenzoate + Pyruvate  (cytosol)
   Genes: U1Q_RS16890
Subsystem: Biosynthesis of siderophore group nonribosomal peptides

1. nitric oxide dioxygenase, EC 1.14.12.17
   NADH + 2 Nitric oxide + 2 O2 -> H+ + NAD+ + 2 Nitrate  (cytosol)
   Genes: 1158684.3.191_88.peg
2. nitric oxide dioxygenase, EC 1.14.12.17
   NADPH + 2 Nitric oxide + 2 O2 -> H+ + NADP+ + 2 Nitrate  (cytosol)
   Genes: 1158684.3.191_88.peg
Subsystem: Nitrogen metabolism

1. RE1944, EC 2.3.1.65
   ATP + Lipoate <-> lipoyl-AMP(1-) + Diphosphate  (cytosol)
   Genes: U1Q_RS08875 or U1Q_RS05405
Subsystem: Lipoate metabolism

1. sulfite reductase (NADPH2), EC 1.8.1.2
   5 H+ + 3 NADPH + Sulfite -> 3 H2O + Hydrogen sulfide + 3 NADP+  (cytosol)
   Genes: 1158684.3.2532_15.peg
2. Thioredoxin reductase (EC 1.8.1.9)
   H+ + NADPH + Oxidized thioredoxin <-> NADP+ + Reduced thioredoxin  (cytosol)
   Genes: U1Q_RS15555 or U1Q_RS07490 or U1Q_RS11095
Subsystem: Sulfur metabolism

1. Peptide-methionine thioredoxin-disulfide S-oxidoreductase
   H2O + Peptide-L-methionine + Oxidized thioredoxin <-> Peptide-L-methionine (R)-S-oxide + Reduced thioredoxin  (cytosol)
   Genes: U1Q_RS10835
Subsystem: Others